Cell wall biosynthesis in Salmonella enterica subsp enterica serovar Kentucky str CDC 191
Subsystem of AGORA2 Salmonella enterica subsp enterica serovar Kentucky str CDC 191, a genome-scale metabolic model of Salmonella enterica subsp enterica serovar Kentucky str CDC 191, version 2.01. It holds 37 reactions and 40 genes.

- CMP + 2 proton + Plasmenylethanolamine <=> 1-Alkenyl-2-acylglycerol + CDP-ethanolamine(1-) in the cytosol. R07384, encoded by WP_000964138.1 or SEKB_RS04670.
- Ethanolamine => Acetaldehyde + Ammonium in the cytosol. Ethanolamine ammonia-lyase (EC 4.3.1.7), encoded by (WP_000769990.1 or SEKB_RS11590) or (SEKB_RS11585 or WP_000372354.1) or (SEKB_RS16415 or WP_000423763.1).
- Ethanolamine + hydrogenphosphate => (2-Aminoethyl)phosphonate + Hydrogen peroxide in the cytosol. Ethanolamine phosphorylase (EC 4.99.1.-), encoded by SEKB_RS14280 or SEKB_RS00100.
- Acetyl-CoA + D-Glucosamine 1-phosphate => N-Acetyl-D-glucosamine 1-phosphate + Coenzyme A + proton in the cytosol. glucosamine-1-phosphate N-acetyltransferase (EC 2.3.1.157), encoded by SEKB_RS22030 and SEKB_RS22030.
- ATP + Ammonium + Undecaprenyl-diphospho-N-acetylmuramoyl-(N-acetylglucosamine)-L-alanyl-D-glutamyl-L-lysyl-D-alanyl-D-alanine => ADP + proton + hydrogenphosphate + Undecaprenyl-diphospho-N-acetylmuramoyl-(N-acetylglucosamine)-L-alanyl-D-glutaminyl-L-lysyl-D-alanyl-D-alanine in the cytosol. glutamine synthetase (uaaAgld) (EC 6.3.1.2), encoded by SEKB_RS15615.
- Glycerol 3-phosphate + fa6coa,Iso-C16:0 CoA Isohexadecanoyl-CoA <=> 1-hexadecanoyl-sn-glycerol 3-phosphate + Coenzyme A in the cytosol. Hexadecanoyl(palmitoyl)-glycerol-3-phosphate O-acyltransferase, encoded by (WP_001272784.1 or SEKB_RS08205) or (SEKB_RS10715 and SEKB_RS22195).
- D-Glucosamine 1-phosphate <=> D-Glucosamine 6-phosphate in the cytosol. phosphoglucosamine mutase (EC 5.4.2.10), encoded by SEKB_RS11125 or WP_000071169.1.
- Glycerol 3-phosphate + Stearoyl-CoA (n-C18:0CoA) => 1-octadecanoyl-sn-glycerol 3-phosphate + Coenzyme A in the cytosol. Stearoyl-glycerol-3-phosphate O-acyltransferase, encoded by (SEKB_RS08205 or WP_001272784.1) or (SEKB_RS22195 and SEKB_RS10715).
- Glycerol 3-phosphate + Tetradecanoyl-CoA (n-C14:0CoA) <=> 1-tetradecanoyl-sn-glycerol 3-phosphate + Coenzyme A in the cytosol. Tetradecanoyl-CoA(myristoyl)-glycerol-3-phosphate O-acyltransferase, encoded by (SEKB_RS08205 or WP_001272784.1) or (SEKB_RS10715 and SEKB_RS22195).
- dTDP-4-dehydro-6-deoxy-alpha-D-glucose(2-) + L-glutamate => 2-Oxoglutarate + dTDP-4-amino-4,6-dideoxy-D-galactose in the cytosol. dTDP-4-amino-4,6-dideoxy-D-glucose transaminase (EC 2.6.1.59), encoded by SEKB_RS21165.
- Acetyl-CoA + dTDP-4-amino-4,6-dideoxy-D-galactose => Coenzyme A + dTDP-4-acetamido-4,6-dideoxy-D-galactose + proton in the cytosol. dTDP-4-amino-4,6-dideoxy-D-glucose acetyltransferase (EC 2.3.1.210), encoded by SEKB_RS21160.
- dTDP-4-dehydro-6-deoxy-alpha-D-glucose(2-) => dTDP-4-dehydro-6-deoxy-L-mannose(2-) in the cytosol. DTDP-4-Dehydrorhamnose 3, 5-Epimerase (EC 5.1.3.13), encoded by SEKB_RS00460 or WP_001518487.1.
- Myristoyllipoteichoic acid (n=24), linked, unsubstituted + 24 UDP-N-acetyl-alpha-D-glucosamine(2-) <=> 24 proton + Myristoyllipoteichoic acid (n=24), linked, N-acetyl-D-glucosamine + 24 UDP in the cytosol. myristoyl-lipoteichoic acid synthesis (n=24), linked, N-acetylglucosamine substituted (EC 2.7.8.-), encoded by SEKB_RS21130.
- Palmitoyllipoteichoic acid (n=24), linked, unsubstituted + 24 UDP-N-acetyl-alpha-D-glucosamine(2-) <=> 24 proton + Palmitoyllipoteichoic acid (n=24), linked, N-acetyl-D-glucosamine + 24 UDP in the cytosol. palmitoyl-lipoteichoic acid synthesis (n=24), linked, N-acetylglucosamine substituted (EC 2.7.8.-), encoded by SEKB_RS21130.
- Stearoyllipoteichoic acid (n=24), linked, unsubstituted + 24 UDP-N-acetyl-alpha-D-glucosamine(2-) <=> 24 proton + Stearoyllipoteichoic acid (n=24), linked, N-acetyl-D-glucosamine + 24 UDP in the cytosol. stearoyl-lipoteichoic acid synthesis (n=24), linked, N-acetylglucosamine substituted (EC 2.7.8.-), encoded by SEKB_RS21130.
- Anteisopentadecanoyllipoteichoic acid (n=24), linked, unsubstituted + 24 UDP-N-acetyl-alpha-D-glucosamine(2-) <=> Anteisopentadecanoyllipoteichoic acid (n=24), linked, N-acetyl-D-glucosamine + 24 proton + 24 UDP in the cytosol. anteisopentadecanoyl-lipoteichoic acid synthesis (n=24), linked, N-acetylglucosamine substituted (EC 2.7.8.-), encoded by SEKB_RS21130.
- Anteisoheptadecanoyllipoteichoic acid (n=24), linked, unsubstituted + 24 UDP-N-acetyl-alpha-D-glucosamine(2-) <=> Anteisoheptadecanoyllipoteichoic acid (n=24), linked, N-acetyl-D-glucosamine + 24 proton + 24 UDP in the cytosol. anteisoheptadecanoyl-lipoteichoic acid synthesis (n=24), linked, N-acetylglucosamine substituted (EC 2.7.8.-), encoded by SEKB_RS21130.
- Isotetradecanoyllipoteichoic acid (n=24), linked, unsubstituted + 24 UDP-N-acetyl-alpha-D-glucosamine(2-) <=> 24 proton + Isotetradecanoyllipoteichoic acid (n=24), linked, N-acetyl-D-glucosamine + 24 UDP in the cytosol. isotetradecanoyl-lipoteichoic acid synthesis (n=24), linked, N-acetylglucosamine substituted (EC 2.7.8.-), encoded by SEKB_RS21130.
- Isopentadecanoyllipoteichoic acid (n=24), linked, unsubstituted + 24 UDP-N-acetyl-alpha-D-glucosamine(2-) <=> 24 proton + Isopentadecanoyllipoteichoic acid (n=24), linked, N-acetyl-D-glucosamine + 24 UDP in the cytosol. isopentadecanoyl-lipoteichoic acid synthesis (n=24), linked, N-acetylglucosamine substituted (EC 2.7.8.-), encoded by SEKB_RS21130.
- Isohexadecanoyllipoteichoic acid (n=24), linked, unsubstituted + 24 UDP-N-acetyl-alpha-D-glucosamine(2-) <=> 24 proton + Isohexadecanoyllipoteichoic acid (n=24), linked, N-acetyl-D-glucosamine + 24 UDP in the cytosol. isohexadecanoyl-lipoteichoic acid synthesis (n=24), linked, N-acetylglucosamine substituted (EC 2.7.8.-), encoded by SEKB_RS21130.
- Isoheptadecanoyllipoteichoic acid (n=24), linked, unsubstituted + 24 UDP-N-acetyl-alpha-D-glucosamine(2-) <=> 24 proton + Isoheptadecanoyllipoteichoic acid (n=24), linked, N-acetyl-D-glucosamine + 24 UDP in the cytosol. isoheptadecanoyl-lipoteichoic acid synthesis (n=24), linked, N-acetylglucosamine substituted (EC 2.7.8.-), encoded by SEKB_RS21130.
- proton + Nicotinamide adenine dinucleotide phosphate - reduced + UDP-N-acetyl-3-O-(1-carboxyvinyl)-D-glucosamine => Nicotinamide adenine dinucleotide phosphate + UDP-N-acetylmuramate in the cytosol. UDP-N-acetylenolpyruvoylglucosamine reductase (EC 1.1.1.158), encoded by WP_071586574.1 or SEKB_RS22315.
- L-alanine + ATP + UDP-N-acetylmuramate => ADP + proton + hydrogenphosphate + UDP-N-acetylmuramoyl-L-alanine in the cytosol. UDP-N-acetylmuramoyl-L-alanine synthetase (EC 6.3.2.8), encoded by SEKB_RS04690 or (WP_000167213.1 or WP_000919232.1).
- ATP + D-Glutamate + UDP-N-acetylmuramoyl-L-alanine => ADP + proton + hydrogenphosphate + UDP-N-acetylmuramoyl-L-alanyl-D-glutamate in the cytosol. UDP-N-acetylmuramoyl-L-alanyl-D-glutamate synthetase (EC 6.3.2.9), encoded by SEKB_RS04675.
- ATP + L-lysine + UDP-N-acetylmuramoyl-L-alanyl-D-glutamate <=> ADP + proton + hydrogenphosphate + UDP-N-acetylmuramoyl-L-alanyl-alpha-D-glutamyl-L-lysine in the cytosol. UDP-N-acetylmuramoyl-L-alanyl-D-glutamate:L-lysine ligase, encoded by SEKB_RS21390 or WP_001519554.1.
- meso-2,6-Diaminoheptanedioate + ATP + UDP-N-acetylmuramoyl-L-alanyl-D-glutamate => ADP + proton + hydrogenphosphate + UDP-N-acetylmuramoyl-L-alanyl-D-gamma-glutamyl-meso-2,6-diaminopimelate in the cytosol. UDP-N-acetylmuramoyl-L-alanyl-D-glutamyl-meso-2,6-diaminopimelate synthetase (EC 6.3.2.13), encoded by SEKB_RS04660.
- D-Alanyl-D-alanine + ATP + UDP-N-acetylmuramoyl-L-alanyl-D-gamma-glutamyl-meso-2,6-diaminopimelate => ADP + proton + hydrogenphosphate + UDP-N-acetylmuramoyl-L-alanyl-D-glutamyl-meso-2,6-diaminopimeloyl-D-alanyl-D-alanine in the cytosol. UDP-N-acetylmuramoyl-L-alanyl-D-glutamyl-meso-2,6-diaminopimeloyl-D-alanyl-D-alanine synthetase (EC 6.3.2.15), no gene assigned.
- Undecaprenyl phosphate + UDP-N-acetylmuramoyl-L-alanyl-D-glutamyl-meso-2,6-diaminopimeloyl-D-alanyl-D-alanine => Undecaprenyl-diphospho-N-acetylmuramoyl-L-alanyl-D-glutamyl-meso-2,6-diaminopimeloyl-D-alanyl-D-alanine + UMP in the cytosol. phospho-N-acetylmuramoyl-pentapeptide-transferase (meso-2,6-diaminopimelate) (EC 2.7.8.13), encoded by WP_000964138.1 or SEKB_RS04670.
- UDP-N-acetyl-alpha-D-glucosamine(2-) + Undecaprenyl-diphospho-N-acetylmuramoyl-L-alanyl-D-glutamyl-meso-2,6-diaminopimeloyl-D-alanyl-D-alanine => proton + Undecaprenyl-diphospho-N-acetylmuramoyl-(N-acetylglucosamine)-L-ala-D-glu-meso-2,6-diaminopimeloyl-D-ala-D-ala + UDP in the cytosol. UDP-N-acetylglucosamine-N-acetylmuramyl-(pentapeptide)pyrophosphoryl-undecaprenol N-acetylglucosamine transferase (EC 2.4.1.227), encoded by WP_000016613.1 or SEKB_RS04685.
- ATP + Ammonium + Undecaprenyl-diphospho-N-acetylmuramoyl-(N-acetylglucosamine)-L-ala-D-glu-meso-2,6-diaminopimeloyl-D-ala-D-ala => ADP + proton + hydrogenphosphate + Undecaprenyl-diphospho-N-acetylmuramoyl-(N-acetylglucosamine)-L-alanyl-D-glutaminyl-meso-2,6-diaminopimeloyl-D-alanyl-D-alanine in the cytosol. glutamine synthetase (uaagmda) (EC 6.3.1.2), encoded by SEKB_RS15615.
- Peptidoglycan polymer (n-1 subunits) + proton + Undecaprenyl-diphospho-N-acetylmuramoyl-(N-acetylglucosamine)-L-ala-D-glu-meso-2,6-diaminopimeloyl-D-ala-D-ala => Peptidoglycan polymer (n subunits) + Carbon dioxide + Undecaprenyl diphosphate in the cytosol. Peptidoglycan subunit synthesis, encoded by SEKB_RS14355 or SEKB_RS05075.
- Water + Undecaprenyl diphosphate => proton + hydrogenphosphate + Undecaprenyl phosphate in the cytosol. undecaprenyl-diphosphatase (EC 3.6.1.27), encoded by WP_001281933.1 or SEKB_RS10705 or WP_001519336.1.
- UDP-N-acetyl-alpha-D-glucosamine(2-) + Undecaprenyl phosphate => UMP + Undecaprenyl diphospho N-acetyl-glucosamine in the cytosol. UDP-N-acetylglucosamine:undecaprenylphosphate N-acetylglucosamine -1-phosphate transferase (EC 2.7.8.33), encoded by SEKB_RS21130.
- UDP-N-acetylmuramoyl-L-alanyl-gamma-D-glutamyl-L-lysyl-D-alanyl-D-alanine + Undecaprenyl phosphate => Undecaprenyl-diphospho-N-acetylmuramoyl-L-alanyl-gamma-D-glutamyl-L-lysyl-D-alanyl-D-alanine + UMP in the cytosol. phospho-N-acetylmuramoyl-pentapeptide-transferase (gamma-glutamate) (EC 2.7.8.13), encoded by SEKB_RS04670 or WP_000964138.1.
- Undecaprenyl-diphospho-N-acetylmuramoyl-L-alanyl-gamma-D-glutamyl-L-lysyl-D-alanyl-D-alanine + UDP-N-acetyl-alpha-D-glucosamine(2-) => proton + Undecaprenyl-diphospho-N-acetylmuramoyl-(N-acetylglucosamine)-L-alanyl-gamma-D-glutamyl-L-lysyl-D-alanyl-D-alanine + UDP in the cytosol. UDP-N-acetylglucosamine-N-acetylmuramyl-(pentapeptide)pyrophosphoryl-undecaprenol N-acetylglucosamine transferase (EC 2.4.1.227), encoded by WP_000016613.1 or SEKB_RS04685.
- ATP + Ammonium + Undecaprenyl-diphospho-N-acetylmuramoyl-(N-acetylglucosamine)-L-alanyl-gamma-D-glutamyl-L-lysyl-D-alanyl-D-alanine => ADP + proton + hydrogenphosphate + Undecaprenyl-diphospho-N-acetylmuramoyl-(N-acetylglucosamine)-L-alanyl-D-isoglutaminyl-L-lysyl-D-alanyl-D-alanine in the cytosol. glutamine synthetase (uaaGgla) (EC 6.3.1.2), encoded by SEKB_RS15615.
- Farnesyl diphosphate + 8 Isopentenyl diphosphate => 8 Diphosphate + Undecaprenyl diphosphate in the cytosol. Undecaprenyl diphosphate synthase (EC 2.5.1.31), encoded by SEKB_RS05230.